AGORA2 Escherichia coli H30: Vitamin B6 metabolism
Organism: Escherichia coli H30
15 reactions and 22 genes.

- D-Erythrose 4-phosphate + H2O + NAD+ <-> 4-Phospho-D-erythronate + 2 H+ + NADH in the cytosol. Erythrose 4-phosphate dehydrogenase (EC 1.2.1.72), encoded by (ECH30_RS0102485 or ECH30_RS0126740) or (ECH30_RS0120355 or WP_000218480.1).
- 4-Phospho-D-erythronate + NAD+ <-> H+ + NADH + 2-Oxo-3-hydroxy-4-phosphobutanoate in the cytosol. Erythronate 4-phosphate (4per) dehydrogenase (EC 1.1.1.290), encoded by 869673.3.4860_3.peg.
- L-glutamate + 2-Oxo-3-hydroxy-4-phosphobutanoate <-> 2-Oxoglutarate + O-Phospho-4-hydroxy-L-threonine in the cytosol. O-Phospho-4-hydroxy-L-threonine:2-oxoglutarate aminotransferase (EC 2.6.1.52), encoded by 869673.3.1527.peg.
- H2O + O-Phospho-4-hydroxy-L-threonine -> 4-Hydroxy-L-threonine + phosphate in the cytosol. 4-Hydroxy-L-threonine synthase (EC 4.2.3.1), encoded by WP_000781063.1 or ECH30_RS0112290.
- NAD+ + O-Phospho-4-hydroxy-L-threonine <-> 2-Amino-3-oxo-4-phosphonooxybutyrate + H+ + NADH in the cytosol. NAD-dependent threonine 4-phosphate dehydrogenase (EC 1.1.1.262), encoded by 869673.3.2517_6.peg.
- 2-Amino-3-oxo-4-phosphonooxybutyrate + H+ -> 3-Amino-2-oxopropyl phosphate + CO2 in the cytosol. 4-hydroxythreonine-4-phosphate dehydrogenase (EC 1.1.1.262), encoded by WP_000241259.1 or ECH30_RS0112040.
- 3-Amino-2-oxopropyl phosphate + 1-deoxy-D-xylulose 5-phosphate -> 2 H2O + H+ + Pyridoxine 5-phosphate + phosphate in the cytosol. pyridoxine 5-phosphate synthase (EC 2.6.99.2), encoded by 869673.3.4619.peg.
- O2 + Pyridoxine 5-phosphate -> Hydrogen peroxide + Pyridoxal 5-phosphate in the cytosol. Pyridoxine 5-Phosphate Oxidase (EC 1.4.3.5), encoded by 869673.3.365.peg.
- H2O + Pyridoxal 5-phosphate -> phosphate + Pyridoxal in the cytosol. Pyridoxal 5-Phosphate Phosphatase (EC 3.1.3.74), encoded by 869673.3.1728_16.peg.
- ATP + Pyridoxal -> ADP + H+ + Pyridoxal 5-phosphate in the cytosol. Pyridoxal Kinase (EC 2.7.1.35), encoded by 869673.3.363_11.peg or 869673.3.4766_11.peg.
- NAD+ + Pyridoxine 5-phosphate -> H+ + NADH + Pyridoxal 5-phosphate in the cytosol. pyridoxine 5-phosphate oxidase (anaerboic (EC 1.4.3.5), no gene assigned.
- NAD+ + O-Phospho-4-hydroxy-L-threonine <-> 3-Amino-2-oxopropyl phosphate + CO2 + NADH in the cytosol. 4-(phosphonooxy)threonine:NAD oxidoreductase, encoded by ECH30_RS0112040 or WP_000241259.1.
- ATP + Pyridoxamine -> ADP + H+ + Pyridoxamine 5-phosphate in the cytosol. Pyridoxamine Kinase (EC 2.7.1.35), encoded by (WP_001302086.1 or ECH30_RS0101760 or ECH30_RS0122965) or (ECH30_RS0112295 or WP_000241671.1).
- H2O + O2 + Pyridoxamine 5-phosphate -> Hydrogen peroxide + Ammonium + Pyridoxal 5-phosphate in the cytosol. Pyridoxamine 5-Phosphate Oxidase (EC 1.4.3.5), encoded by ECH30_RS0101770.
- ATP + Pyridoxine -> ADP + H+ + Pyridoxine 5-phosphate in the cytosol. Pyridoxine Kinase (EC 2.7.1.35), encoded by (WP_001302086.1 or ECH30_RS0101760 or ECH30_RS0122965) or (ECH30_RS0112295 or WP_000241671.1).